One subsystem of AGORA2 Clostridium sp AT4, a genome-scale metabolic model of Clostridium sp AT4, version 2.01: 4 reactions and 3 genes.

1. Adenine Phosphoribosyltransferase, EC 2.4.2.7, 2.4.2.8
   Adenine + 5-Phospho-alpha-D-ribose 1-diphosphate -> AMP + Diphosphate  (cytosol)
   Genes: BN3656_RS05485

2. Guanine Phosphoribosyltransferase, EC 2.4.2.22, 2.4.2.7, 2.4.2.8
   Guanine + 5-Phospho-alpha-D-ribose 1-diphosphate -> GMP + Diphosphate  (cytosol)
   Genes: BN3656_RS05820

3. Hypoxanthine Phosphoribosyltransferase (Hypoxanthine), EC 2.4.2.8
   Hypoxanthine + 5-Phospho-alpha-D-ribose 1-diphosphate -> IMP + Diphosphate  (cytosol)
   Genes: BN3656_RS05820

4. uracil phosphoribosyltransferase, EC 2.4.2.9
   5-Phospho-alpha-D-ribose 1-diphosphate + uracil -> Diphosphate + UMP  (cytosol)
   Genes: BN3656_RS12430

Genes: BN3656_RS05485, BN3656_RS05820, BN3656_RS12430

Subsystem: Nucleotide salvage pathway